NAD phosphorylation and transhydrogenation in an organism or community that the file does not name
Subsystem of ecoli (jotech/gapseq), a genome-scale metabolic model of an organism or community that the file does not name. It holds 8 reactions and 3 genes.

- ATP + NAD → H+ + ADP + NADP in the cytosol. ATP:NAD+ 2'-phosphotransferase (EC 2.7.1.23), encoded by NP_417105.1.
- NAD + NADPH ⇌ NADH + NADP in the cytosol. NADPH:NAD+ oxidoreductase (B-specific) (EC 7.1.1.1), encoded by NP_416119.1 and NP_416120.1.
- NADH [cytosol] + NADP [cytosol] + 2 H+ [extracellular space] → 2 H+ [cytosol] + NAD [cytosol] + NADPH [cytosol]. NAD(P) transhydrogenase (periplasm) (EC 7.1.1.1), encoded by NP_416119.1 and NP_416120.1.
- NAD + GTP → H+ + NADP + GDP in the cytosol. NAD kinase (GTP) (EC 2.7.1.23), encoded by NP_417105.1.
- NAD + dATP → H+ + NADP + dADP in the cytosol. NAD kinase (dATP) (EC 2.7.1.23), encoded by NP_417105.1.
- NAD + dGTP → H+ + NADP + dGDP in the cytosol. NAD kinase (dGTP) (EC 2.7.1.23), encoded by NP_417105.1.
- NAD + dCTP → H+ + NADP + dCDP in the cytosol. NAD kinase (dCTP) (EC 2.7.1.23), encoded by NP_417105.1.
- NAD + TTP → H+ + NADP + dTDP in the cytosol. NAD kinase (dTTP) (EC 2.7.1.23), encoded by NP_417105.1.

Genes: NP_417105.1, NP_416119.1, NP_416120.1